Path2Models BMID000000142055: Terpenoid backbone biosynthesis
Organism: Pseudomonas denitrificans ATCC 13867
17 reactions and 19 genes.
The model assigns no subsystems; reactions are grouped by the KEGG pathway of their KEGG reaction, so a group may be only a fragment of its pathway. Arrows are two-way because the pipeline did not curate directions.

- CoA + acetoacetyl-CoA(4-) <-> 2 acetyl-CoA(4-) in the intracellular. Acetyl-CoA:acetyl-CoA C-acetyltransferase (EC 2.3.1.16, 2.3.1.9), encoded by H681_07040 or H681_08200 or H681_10440 or H681_11650 or H681_13090 or H681_19750 or H681_20105 or H681_21410.
- H(+) + pyruvate + D-glyceraldehyde 3-phosphate <-> CO(2) + 1-deoxy-D-xylulose 5-phosphate(2-) in the intracellular. 1-Deoxy-D-xylulose-5-phosphate pyruvate-lyase (carboxylating) (EC 2.2.1.7), encoded by H681_03690.
- H(+) + NADPH + 1-deoxy-D-xylulose 5-phosphate(2-) <-> 2-C-methyl-D-erythritol 4-phosphate(2-) + NADP(+) in the intracellular. 1-Deoxy-D-xylulose-5-phosphate isomeroreductase (EC 1.1.1.267), encoded by H681_07590.
- H(+) + diphosphate(3-) + 4-CDP-2-C-methyl-D-erythritol(2-) <-> H(+) + 2-C-methyl-D-erythritol 4-phosphate(2-) + CTP(3-) in the intracellular. CTP: 2-C-Methyl-D-erythritol 4-phosphate cytidylyltransferase (EC 2.7.7.60), encoded by H681_07670.
- Dimethylallyl diphosphate + H2O + NADP(+) <-> H(+) + NADPH + 1-hydroxy-2-methyl-2-(E)-butenyl 4-diphosphate in the intracellular. dimethyallyl diphosphate:NADP+ oxidoreductase (EC 1.17.1.2), encoded by H681_04695.
- H(+) + 2-C-methyl-D-erythritol 2,4-cyclic diphosphate(2-) + 2 reduced ferredoxin <-> 2 oxidized ferredoxin + H2O + 1-hydroxy-2-methyl-2-(E)-butenyl 4-diphosphate in the intracellular. (E)-4-hydroxy-3-methylbut-2-en-1-yl-diphosphate:oxidized ferredoxin oxidoreductase (hydrating) (EC 1.17.7.1), encoded by H681_18880.
- Dimethylallyl diphosphate + H2O + NAD(+) <-> H(+) + NADH(2-) + 1-hydroxy-2-methyl-2-(E)-butenyl 4-diphosphate in the intracellular. R08210 (EC 1.17.1.2), encoded by H681_04695.
- H2O + NADP(+) + Isopentenyl diphosphate <-> H(+) + NADPH + 1-hydroxy-2-methyl-2-(E)-butenyl 4-diphosphate in the intracellular. isopentenyl-diphosphate:NAD(P)+ oxidoreductase (EC 1.17.1.2), encoded by H681_04695.
- H2O + NAD(+) + Isopentenyl diphosphate <-> H(+) + NADH(2-) + 1-hydroxy-2-methyl-2-(E)-butenyl 4-diphosphate in the intracellular. isopentenyl-diphosphate:NAD+ oxidoreductase (EC 1.17.1.2), encoded by H681_04695.
- H(+) + 4-CDP-2-C-methyl-D-erythritol 2-phosphate + ADP <-> 4-CDP-2-C-methyl-D-erythritol(2-) + ATP in the intracellular. ATP:4-(Cytidine 5'-diphospho)-2-C-methyl-D-erythritol 2-phosphotransferase (EC 2.7.1.148), encoded by H681_20655.
- 4-CDP-2-C-methyl-D-erythritol 2-phosphate <-> 2-C-methyl-D-erythritol 2,4-cyclic diphosphate(2-) + CMP in the intracellular. 2-Phospho-4-(cytidine 5'-diphospho)-2-C-methyl-D-erythritol CMP-lyase (cyclizing) (EC 4.6.1.12), encoded by H681_07700.
- Dimethylallyl diphosphate <-> Isopentenyl diphosphate in the intracellular. Isopentenyl-diphosphate delta3-delta2-isomerase (EC 5.3.3.2), encoded by H681_21570.
- Dimethylallyl diphosphate + Isopentenyl diphosphate <-> Geranyl diphosphate + diphosphate(3-) in the intracellular. GPPSYN-RXN (EC 2.5.1.1, 2.5.1.10, 2.5.1.29), encoded by H681_03780.
- Geranyl diphosphate + Isopentenyl diphosphate <-> diphosphate(3-) + Farnesyl diphosphate in the intracellular. Geranyl-diphosphate:isopentenyl-diphosphate geranyltrans-transferase (EC 2.5.1.1, 2.5.1.10, 2.5.1.29), encoded by H681_03780.
- Farnesyl diphosphate + 8 Isopentenyl diphosphate <-> 8 diphosphate(3-) + Undecaprenyl diphosphate in the intracellular. (2E,6E)-farnesyl-diphosphate:isopentenyl-diphosphate cistransferase (adding 8 isopentenyl units) (EC 2.5.1.31), encoded by H681_07580.
- Farnesyl diphosphate + Isopentenyl diphosphate <-> diphosphate(3-) + Geranylgeranyl diphosphate in the intracellular. trans,trans-Farnesyl-diphosphate:isopentenyl-diphosphate farnesyltranstransferase (EC 2.5.1.29), encoded by H681_03780.
- Farnesyl diphosphate + 5 Isopentenyl diphosphate <-> 5 diphosphate(3-) + all-trans-Octaprenyl diphosphate in the intracellular. (2E,6E)-farnesyl-diphosphate:isopentenyl-diphosphate farnesyltranstransferase (adding 5 isopentenyl units) (EC 2.5.1.90), encoded by H681_04635.

Genes: H681_07040, H681_08200, H681_10440, H681_11650, H681_13090, H681_19750, H681_20105, H681_21410, H681_03690, H681_07590, H681_07670, H681_20655, H681_07700, H681_18880, H681_04695, H681_21570, H681_03780, H681_07580, H681_04635